One subsystem of Model Exported from COBRA Toolbox (emilpaulitz/PCM), a genome-scale metabolic model of an organism or community that the file does not name: 9 reactions and 9 genes.

1. 3-isopropylbut-3-enoyl-CoA thioesterase
   H2O, water + 3-Isopropylbut-3-enoyl-CoA -> 4 H+, proton + 3-Isopropyl-3-butenoic acid + CoA  (chloroplast)
   Genes: ATJea_1G15010
   Note: Imported from aragem model, gpr from Uniprot

2. 3-isopropylbut-3-enoyl-CoA thioesterase
   H2O, water + 3-Isopropylbut-3-enoyl-CoA -> 4 H+, proton + 3-Isopropyl-3-butenoic acid + CoA  (chloroplast)
   Genes: ATJea_1G17350
   Note: Imported from aragem model, gpr from Uniprot

3. 3-isopropylbut-3-enoyl-CoA thioesterase
   H2O, water + 3-Isopropylbut-3-enoyl-CoA -> 4 H+, proton + 3-Isopropyl-3-butenoic acid + CoA  (chloroplast)
   Genes: ATJea_1G40950
   Note: Imported from aragem model, gpr from Uniprot

4. 3-isopropylbut-3-enoyl-CoA thioesterase
   H2O, water + 3-Isopropylbut-3-enoyl-CoA -> 4 H+, proton + 3-Isopropyl-3-butenoic acid + CoA  (chloroplast)
   Genes: ATJea_1G40970
   Note: Imported from aragem model, gpr from Uniprot

5. 3-isopropylbut-3-enoyl-CoA thioesterase
   H2O, water + 3-Isopropylbut-3-enoyl-CoA -> 4 H+, proton + 3-Isopropyl-3-butenoic acid + CoA  (chloroplast)
   Genes: ATJea_1G60970
   Note: Imported from aragem model, gpr from Uniprot

6. 3-isopropylbut-3-enoyl-CoA thioesterase
   H2O, water + 3-Isopropylbut-3-enoyl-CoA -> 4 H+, proton + 3-Isopropyl-3-butenoic acid + CoA  (chloroplast)
   Genes: ATJea_1G61000
   Note: Imported from aragem model, gpr from Uniprot

7. 3-isopropylbut-3-enoyl-CoA thioesterase
   H2O, water + 3-Isopropylbut-3-enoyl-CoA -> 4 H+, proton + 3-Isopropyl-3-butenoic acid + CoA  (chloroplast)
   Genes: ATJea_2G30420
   Note: Imported from aragem model, gpr from Uniprot

8. 3-isopropylbut-3-enoyl-CoA thioesterase
   H2O, water + 3-Isopropylbut-3-enoyl-CoA -> 4 H+, proton + 3-Isopropyl-3-butenoic acid + CoA  (chloroplast)
   Genes: ATJea_3G34190
   Note: Imported from aragem model, gpr from Uniprot

9. 5-exo-hydroxycamphor:NAD+ oxidoreductase
   (+)-exo-5-Hydroxycamphor + NAD+ -> NADH + H+, proton + (+)-Bornane-2,5-dione  (chloroplast)
   Genes: ATJea_1G32580
   Note: Evidence and GPR from Uniprot or BRENDA

Genes: ATJea_1G15010, ATJea_1G17350, ATJea_1G40950, ATJea_1G40970, ATJea_1G60970, ATJea_1G61000, ATJea_2G30420, ATJea_3G34190, ATJea_1G32580

Subsystem: Pinene, camphor and geraniol degradation